Phosphatidylethanolamine Biosynthesis PE(22:5(4Z,7Z,10Z,13Z,16Z)/14:0) (SMP0150811, PW152480)

Organism: Bos taurus
Category: Metabolite Pathway / Metabolic
Propagated by homology from SMP0015751

Summary
Phosphatidylethanolamines (PE) are a class of phospholipids that incorporate a phosphoric acid headgroup into a diacylglycerol backbone. They are the second most abundant phospholipid in eukaryotic cell membranes, and contrary to phosphatidylcholine, it is concentrated with phosphatidylserine in the cell membrane's inner leaflet. In Homo sapiens, there exist two phosphatidylethanolamine biosynthesis pathways. In the visualization, all enzymes that are dark green in colour are membrane-localized. The first pathway synthesizes phosphatidylethanolamine from ethanolamine via the Kennedy pathway. First, the cytosol-localized enzyme choline/ethanolamine kinase catalyzes the conversion of choline into phosphocholine. Second, choline-phosphate cytidylyltransferase, localized to the endoplasmic reticulum membrane, catalyzes the conversion of phosphocholine to CDP-choline. Last, choline/ethanolaminephosphotransferase catalyzes phosphatidylcholine biosynthesis from CDP-choline. It requires either magnesium or manganese ions as cofactors. Phosphatidylethanolamine is also synthesized from phosphatidylserine at the mitochondrial inner membrane by phosphatidylserine decarboxylase. Phosphatidylserine, itself, is synthesized using a base-exchange reaction with phosphatidylcholine. This reaction is catalyzed by phosphatidylserine synthase which is located in the endoplasmic reticulum membrane.

Proteins
Ethanolamine-phosphate cytidylyltransferase (PCYT2, Q5EA75)

Metabolites
Adenosine diphosphate; Adenosine triphosphate; Carbon dioxide; CDP-ethanolamine; Choline; Cytidine monophosphate; Cytidine triphosphate; DG(22:5(4Z,7Z,10Z,13Z,16Z)/14:0/0:0); Ethanolamine; Hydrogen Ion; L-Serine; O-Phosphoethanolamine; PC(22:5(4Z,7Z,10Z,13Z,16Z)/14:0); PE(22:5(4Z,7Z,10Z,13Z,16Z)/14:0); Phosphatidylcholine; PS(22:5(4Z,7Z,10Z,13Z,16Z)/14:0); Pyrophosphate

Reactions among these elements
1. Ethanolamine + Adenosine triphosphate => O-Phosphoethanolamine + Adenosine diphosphate + Hydrogen Ion; enzyme: Choline/ethanolamine kinase
2. Cytidine triphosphate + O-Phosphoethanolamine => Pyrophosphate + CDP-ethanolamine; enzyme: Ethanolamine-phosphate cytidylyltransferase (PCYT2)
3. CDP-ethanolamine + DG(22:5(4Z,7Z,10Z,13Z,16Z)/14:0/0:0) => Cytidine monophosphate + PE(22:5(4Z,7Z,10Z,13Z,16Z)/14:0); enzyme: Choline/ethanolaminephosphotransferase
4. PC(22:5(4Z,7Z,10Z,13Z,16Z)/14:0) + L-Serine => Choline + PS(22:5(4Z,7Z,10Z,13Z,16Z)/14:0); enzyme: Phosphatidylserine synthase
5. PS(22:5(4Z,7Z,10Z,13Z,16Z)/14:0) => PE(22:5(4Z,7Z,10Z,13Z,16Z)/14:0) + Carbon dioxide; enzyme: Phosphatidylserine decarboxylase

References
PMID 19393038, PMID 16305752, PMID 6859873